Transport in an organism or community that the file does not name
Subsystem of YT_bin_29_pep (JianfengLiu1/Biohydrogen_GEMs_iMeta), a genome-scale metabolic model of an organism or community that the file does not name. It holds 94 reactions and 49 genes.
The model file names no subsystems; reactions are grouped by the subsystem or pathway that their identifiers have in BiGG, VMH, KEGG or MetaCyc, so a group may be only a fragment of its pathway.

1. 2 Phosphoglycolate transport inout via proton symport (2PGLYCt6)
   2-Phosphoglycolate [extracellular space] + H+ [extracellular space] <-> 2-Phosphoglycolate [cytosol] + H+ [cytosol]
   MetaNetX MNXR94822

2. Trans-4-Hydroxy-L-proline transport (transport mechanism unknown - evidence from biolog data) (4HPRO_LT_Et)
   Trans 4 Hydroxy L proline [extracellular space] <-> Trans 4 Hydroxy L proline [cytosol]

3. 6 Phospho D gluconate transport inout via proton symport (6PGCt6)
   6-Phospho-D-gluconate [extracellular space] + H+ [extracellular space] <-> 6-Phospho-D-gluconate [cytosol] + H+ [cytosol]
   MetaNetX MNXR95102

4. N-Acetyl-D-glucosamine transport via PEP:Pyr PTS (ACGApts)
   N-Acetyl-D-glucosamine [extracellular space] + Phosphoenolpyruvate [cytosol] -> N-Acetyl-D-glucosamine 6-phosphate [cytosol] + Pyruvate [cytosol]
   Genes: YT_bin_29_GM001254
   MetaNetX MNXR95253

5. Galactose transport via PTS (GALpts)
   D-Galactose [extracellular space] + Phosphoenolpyruvate [cytosol] <-> D-Galactose 6-phosphate [cytosol] + Pyruvate [cytosol]
   Genes: YT_bin_29_GM001254

6. Adenosine transport in via proton symport (ADNt2)
   Adenosine [extracellular space] + H+ [extracellular space] -> Adenosine [cytosol] + H+ [cytosol]
   Rhea 29987, 29988; MetaNetX MNXR95461

7. L-alanine transport via ABC system (ALAabc)
   L-Alanine [extracellular space] + ATP [cytosol] + H2O [cytosol] -> ADP [cytosol] + L-Alanine [cytosol] + H+ [cytosol] + Phosphate [cytosol]
   Genes: YT_bin_29_GM001685 and YT_bin_29_GM001686 and YT_bin_29_GM001688
   MetaNetX MNXR95703

8. ARBT6Pt
   Arbutin 6-phosphate [extracellular space] <-> Arbutin 6-phosphate [cytosol]

9. Arbutin transport via PEPPyr PTS (ARBTpts)
   Arbutin [extracellular space] + Phosphoenolpyruvate [cytosol] -> Arbutin 6-phosphate [cytosol] + Pyruvate [cytosol]
   Genes: YT_bin_29_GM001254
   Rhea 34943, 34944; MetaNetX MNXR95932

10. L-arabinose transport via ABC system (ARBabc), EC 3.6.3.17
   L-Arabinose [extracellular space] + ATP [cytosol] + H2O [cytosol] -> ADP [cytosol] + L-Arabinose [cytosol] + H+ [cytosol] + Phosphate [cytosol]
   Genes: YT_bin_29_GM001076
   MetaNetX MNXR95935

11. L-ascorbate transport via PEP:Pyr PTS (ASCBpts)
   L-Ascorbate [extracellular space] + Phosphoenolpyruvate [cytosol] -> L-ascorbate-6-phosphate [cytosol] + Pyruvate [cytosol]
   Genes: YT_bin_29_GM001254

12. Arsenite transport via diffusion (extracellular to cytoplasm) (ASO3tex_1)
   Arsenite [cytosol] <-> Arsenite [extracellular space]

13. Calcium efflux  via ABC system (CA2abc1), EC 3.6.3.8
   ATP [cytosol] + Calcium [cytosol] + H2O [cytosol] -> ADP [cytosol] + Calcium [extracellular space] + H+ [cytosol] + Phosphate [cytosol]
   Genes: YT_bin_29_GM001329
   Rhea 18105, 18106; MetaNetX MNXR96435

14. Cellobiose transport via ATP transporter (CELLBabc)
   ATP [cytosol] + Cellobiose [extracellular space] + H2O [cytosol] -> ADP [cytosol] + Cellobiose [cytosol] + H+ [cytosol] + Phosphate [cytosol]
   Genes: YT_bin_29_GM000550 and YT_bin_29_GM000552
   MetaNetX MNXR96587

15. Methanethiol diffusion (CH4St)
   Methanethiol [extracellular space] <-> Methanethiol [cytosol]
   MetaNetX MNXR96663

16. COAt
   CoA [extracellular space] <-> CoA [cytosol]
   MetaNetX MNXR96815

17. L cystine transport via ABC system (CYSTabc)
   ATP [cytosol] + L-Cystathionine [extracellular space] + H2O [cytosol] -> ADP [cytosol] + L-Cystathionine [cytosol] + H+ [cytosol] + Phosphate [cytosol]
   MetaNetX MNXR97023

18. Major Facilitator(MFS) TCDB:2.A.1.14.6 (Clt)
   Chloride [extracellular space] <-> Chloride [cytosol]
   Rhea 29823, 29824; MetaNetX MNXR96797

19. Diacetyl diffusion (DIACTt)
   Diacetyl [cytosol] <-> Diacetyl [extracellular space]

20. Dipeptide transport via ABC system  ala asp (DIPEPabc1)
   Ala L asp L [extracellular space] + ATP [cytosol] + H2O [cytosol] -> ADP [cytosol] + Ala L asp L [cytosol] + H+ [cytosol] + Phosphate [cytosol]
   Genes: YT_bin_29_GM000552
   Rhea 37263, 37264; MetaNetX MNXR97467

21. Dipeptide transport via ABC system  gly glu (DIPEPabc10)
   ATP [cytosol] + Gly glu L [extracellular space] + H2O [cytosol] -> ADP [cytosol] + Gly glu L [cytosol] + H+ [cytosol] + Phosphate [cytosol]
   Genes: YT_bin_29_GM000552
   MetaNetX MNXR97468

22. Dipeptide transport via ABC system  met ala (DIPEPabc12)
   ATP [cytosol] + H2O [cytosol] + Met L ala L C8H16N2O3S [extracellular space] -> ADP [cytosol] + H+ [cytosol] + Met L ala L C8H16N2O3S [cytosol] + Phosphate [cytosol]
   Genes: YT_bin_29_GM000552
   MetaNetX MNXR97470

23. Dipeptide transport via ABC system  gly asp (DIPEPabc13)
   ATP [cytosol] + Gly asp L [extracellular space] + H2O [cytosol] -> ADP [cytosol] + Gly asp L [cytosol] + H+ [cytosol] + Phosphate [cytosol]
   Genes: YT_bin_29_GM000552
   MetaNetX MNXR142734

24. Dipeptide transport via ABC system  gly pro L (DIPEPabc14)
   ATP [cytosol] + Gly pro L C7H12N2O3 [extracellular space] + H2O [cytosol] -> ADP [cytosol] + Gly pro L C7H12N2O3 [cytosol] + H+ [cytosol] + Phosphate [cytosol]
   Genes: YT_bin_29_GM000552
   MetaNetX MNXR97472

25. Dipeptide transport via ABC system  cgly (DIPEPabc15)
   ATP [cytosol] + Cys Gly [extracellular space] + H2O [cytosol] -> ADP [cytosol] + Cys Gly [cytosol] + H+ [cytosol] + Phosphate [cytosol]
   Genes: YT_bin_29_GM000552
   MetaNetX MNXR96656

26. Dipeptide transport via ABC system  ala glu (DIPEPabc3)
   Ala L glu L [extracellular space] + ATP [cytosol] + H2O [cytosol] -> ADP [cytosol] + Ala L glu L [cytosol] + H+ [cytosol] + Phosphate [cytosol]
   Genes: YT_bin_29_GM000552
   MetaNetX MNXR97474

27. Dipeptide transport via ABC system  gly asn (DIPEPabc8)
   ATP [cytosol] + Gly asn L [extracellular space] + H2O [cytosol] -> ADP [cytosol] + Gly asn L [cytosol] + H+ [cytosol] + Phosphate [cytosol]
   Genes: YT_bin_29_GM000552
   MetaNetX MNXR97479

28. DTMP transport inout via proton symport (DTMPt6)
   DTMP [extracellular space] + H+ [extracellular space] -> DTMP [cytosol] + H+ [cytosol]
   MetaNetX MNXR97805

29. Iron (II) transport via ABC system (FE2abc)
   ATP [cytosol] + Fe2+ [extracellular space] + H2O [cytosol] -> ADP [cytosol] + Fe2+ [cytosol] + H+ [cytosol] + Phosphate [cytosol]
   Genes: YT_bin_29_GM000163 or YT_bin_29_GM000234
   MetaNetX MNXR99504

30. D-fructose transport via PEP:Pyr PTS (FRUpts)
   D-Fructose [extracellular space] + Phosphoenolpyruvate [cytosol] -> D-Fructose 1-phosphate [cytosol] + Pyruvate [cytosol]
   Genes: YT_bin_29_GM001254
   MetaNetX MNXR99661

31. Galactitol transport via PEP:Pyr PTS (GALTpts)
   Galactitol [extracellular space] + Phosphoenolpyruvate [cytosol] -> Galactitol 1-phosphate [cytosol] + Pyruvate [cytosol]
   Genes: YT_bin_29_GM001338 or (YT_bin_29_GM001254 and YT_bin_29_GM001338)
   MetaNetX MNXR100018

32. D-galactose transport via ABC system (GALabc), EC 3.6.3.17
   ATP [cytosol] + D-Galactose [extracellular space] + H2O [cytosol] -> ADP [cytosol] + D-Galactose [cytosol] + H+ [cytosol] + Phosphate [cytosol]
   Genes: YT_bin_29_GM000089
   MetaNetX MNXR100023

33. D-glucosamine transport via PEP:Pyr PTS (GAMpts)
   D-Glucosamine [extracellular space] + Phosphoenolpyruvate [cytosol] -> D-Glucosamine 6-phosphate [cytosol] + Pyruvate [cytosol]
   Genes: YT_bin_29_GM001254
   MetaNetX MNXR100034

34. D-glucose transport via ABC system (GLCabc), EC 3.6.3.17
   ATP [cytosol] + D-Glucose [extracellular space] + H2O [cytosol] -> ADP [cytosol] + D-Glucose [cytosol] + H+ [cytosol] + Phosphate [cytosol]
   Genes: YT_bin_29_GM000089 or (YT_bin_29_GM001079 and YT_bin_29_GM001080)
   MetaNetX MNXR100236

35. D-glucose transport via PEP:Pyr PTS (GLCpts)
   D-Glucose [extracellular space] + Phosphoenolpyruvate [cytosol] -> D-Glucose 6-phosphate [cytosol] + Pyruvate [cytosol]
   Genes: YT_bin_29_GM001254
   MetaNetX MNXR100237

36. L-glutamine transport via ABC system (GLNabc), EC 3.6.3.21
   ATP [cytosol] + L-Glutamine [extracellular space] + H2O [cytosol] -> ADP [cytosol] + L-Glutamine [cytosol] + H+ [cytosol] + Phosphate [cytosol]
   Genes: YT_bin_29_GM000226 or YT_bin_29_GM000254
   Rhea 29895, 29896; MetaNetX MNXR100258

37. Glucan transport via ATP transporter (GLUCAN2abc)
   ATP [cytosol] + Beta-1,3/1,4-glucan (Barley, n=6, Glc beta1->3,4 Glc) [extracellular space] + H2O [cytosol] -> ADP [cytosol] + Beta-1,3/1,4-glucan (Barley, n=6, Glc beta1->3,4 Glc) [cytosol] + H+ [cytosol] + Phosphate [cytosol]
   MetaNetX MNXR100279

38. Glucan transport via ATP transporter (GLUCANabc)
   ATP [cytosol] + Beta-1,3/1,4-glucan (Barley, n=4, Glc beta1->3,4 Glc) [extracellular space] + H2O [cytosol] -> ADP [cytosol] + Beta-1,3/1,4-glucan (Barley, n=4, Glc beta1->3,4 Glc) [cytosol] + H+ [cytosol] + Phosphate [cytosol]
   MetaNetX MNXR100280

39. L-glutamate transport via ABC system (GLUabc), EC 3.6.3.21
   ATP [cytosol] + L-Glutamate [extracellular space] + H2O [cytosol] -> ADP [cytosol] + L-Glutamate [cytosol] + H+ [cytosol] + Phosphate [cytosol]
   Genes: YT_bin_29_GM000254
   Rhea 29035, 29036; MetaNetX MNXR100299

40. Gly-Phe ABC transporters (GLYPHEtr)
   ATP [cytosol] + Gly-Phe [extracellular space] + H2O [cytosol] -> ADP [cytosol] + Gly-Phe [cytosol] + Phosphate [cytosol]

41. Gly-Try ABC transporters (GLYTYRabc)
   ATP [cytosol] + Gly-Tyr [extracellular space] + H2O [cytosol] -> ADP [cytosol] + Gly-Tyr [cytosol] + Phosphate [cytosol]

42. Glutathione transport (GTHRDt2_1)
   ATP [cytosol] + Reduced glutathione [extracellular space] + H2O [cytosol] -> ADP [cytosol] + Reduced glutathione [cytosol] + H+ [cytosol] + Phosphate [cytosol]
   Genes: YT_bin_29_GM000364

43. H2s transport (diffusion) (H2St1)
   Hydrogen sulfide [cytosol] <-> Hydrogen sulfide [extracellular space]
   Genes: none (spontaneous)
   MetaNetX MNXR100494

44. L-isoleucine transport via ABC system (ILEabc)
   ATP [cytosol] + H2O [cytosol] + L-Isoleucine [extracellular space] -> ADP [cytosol] + H+ [cytosol] + L-Isoleucine [cytosol] + Phosphate [cytosol]
   Genes: YT_bin_29_GM001685 and YT_bin_29_GM001686 and YT_bin_29_GM001688
   Rhea 29819, 29820; MetaNetX MNXR100821

45. L-leucine transport via ABC system (LEUabc)
   ATP [cytosol] + H2O [cytosol] + L-Leucine [extracellular space] -> ADP [cytosol] + H+ [cytosol] + L-Leucine [cytosol] + Phosphate [cytosol]
   Genes: YT_bin_29_GM001685 and YT_bin_29_GM001686 and YT_bin_29_GM001688
   Rhea 29807, 29808; MetaNetX MNXR101054

46. Laminoribiose transport via ABC-transporter (LMN2abc)
   ATP [cytosol] + H2O [cytosol] + Laminaribiose [extracellular space] -> ADP [cytosol] + H+ [cytosol] + Laminaribiose [cytosol] + Phosphate [cytosol]
   Genes: YT_bin_29_GM000089 or (YT_bin_29_GM000550 and YT_bin_29_GM000552)
   MetaNetX MNXR101099

47. Maltohexaose transport via ABC system (MALTHXabc)
   ATP [cytosol] + H2O [cytosol] + Maltohexaose [extracellular space] -> ADP [cytosol] + H+ [cytosol] + Maltohexaose [cytosol] + Phosphate [cytosol]
   Genes: YT_bin_29_GM000022 and YT_bin_29_GM000087 and YT_bin_29_GM000088
   MetaNetX MNXR101353

48. Maltotriose transport via ABC system (MALTTRabc), EC 3.6.3
   ATP [cytosol] + H2O [cytosol] + Maltotriose [extracellular space] -> ADP [cytosol] + H+ [cytosol] + Maltotriose [cytosol] + Phosphate [cytosol]
   Genes: YT_bin_29_GM000089 or (YT_bin_29_GM000022 and YT_bin_29_GM000087 and YT_bin_29_GM000088)
   MetaNetX MNXR101358

49. Maltose transport via ABC system (MALTabc), EC 3.6.3.19
   ATP [cytosol] + H2O [cytosol] + Maltose [extracellular space] -> ADP [cytosol] + H+ [cytosol] + Maltose [cytosol] + Phosphate [cytosol]
   Genes: YT_bin_29_GM000022 or YT_bin_29_GM000088 or YT_bin_29_GM000089 or (YT_bin_29_GM000087 and YT_bin_29_GM000088) or (YT_bin_29_GM001079 and YT_bin_29_GM001080)
   Rhea 22132, 22133; MetaNetX MNXR101362

50. D-mannose transport via PEP:Pyr PTS (MANpts)
   D-Mannose [extracellular space] + Phosphoenolpyruvate [cytosol] -> D-Mannose 6-phosphate [cytosol] + Pyruvate [cytosol]
   Genes: YT_bin_29_GM001254
   MetaNetX MNXR101401

51. Melibiose transport via ABC system (import) (MELIBabc)
   ATP [cytosol] + H2O [cytosol] + Melibiose [extracellular space] -> ADP [cytosol] + H+ [cytosol] + Melibiose [cytosol] + Phosphate [cytosol]
   Genes: YT_bin_29_GM000089
   MetaNetX MNXR138586

52. D-methionine transport via ABC system (METDabc)
   ATP [cytosol] + H2O [cytosol] + D-Methionine [extracellular space] -> ADP [cytosol] + H+ [cytosol] + D-Methionine [cytosol] + Phosphate [cytosol]
   Genes: YT_bin_29_GM000254
   Rhea 29767, 29768; MetaNetX MNXR101472

53. L methionine S oxide transport via ABC system (METSabc)
   ATP [cytosol] + H2O [cytosol] + L Methionine S oxide [extracellular space] -> ADP [cytosol] + H+ [cytosol] + L Methionine S oxide [cytosol] + Phosphate [cytosol]
   Genes: YT_bin_29_GM000254
   MetaNetX MNXR101482

54. L-methionine transport via ABC system (METabc)
   ATP [cytosol] + H2O [cytosol] + L-Methionine [extracellular space] -> ADP [cytosol] + H+ [cytosol] + L-Methionine [cytosol] + Phosphate [cytosol]
   Genes: YT_bin_29_GM000254
   Rhea 29779, 29780; MetaNetX MNXR101489

55. Magnesium transport in/out via permease (no H+) (MGt5)
   Magnesium [cytosol] <-> Magnesium [extracellular space]
   Genes: YT_bin_29_GM000131 or YT_bin_29_GM000689 or YT_bin_29_GM000866
   Rhea 29827, 29828; MetaNetX MNXR101507

56. D-Mannitol 1-phosphate transport (transport mechanism unknown - evidence from biolog data) (MNL1P_Et)
   D-Mannitol 1-phosphate [extracellular space] <-> D-Mannitol 1-phosphate [cytosol]

57. Mannitol transport via PEP:Pyr PTS (MNLpts)
   D-Mannitol [extracellular space] + Phosphoenolpyruvate [cytosol] -> D-Mannitol 1-phosphate [cytosol] + Pyruvate [cytosol]
   Genes: YT_bin_29_GM001254 or (YT_bin_29_GM001254 and YT_bin_29_GM001607)
   MetaNetX MNXR101677

58. Manganese transport via ABC system (MNabc), EC 3.6.3.35
   ATP [cytosol] + H2O [cytosol] + Manganese [extracellular space] -> ADP [cytosol] + H+ [cytosol] + Manganese [cytosol] + Phosphate [cytosol]
   Genes: YT_bin_29_GM000525 or YT_bin_29_GM000811
   Rhea 17365, 17366; MetaNetX MNXR101680

59. Manganese transport in via proton symport (MNt2)
   H+ [extracellular space] + Manganese [extracellular space] -> H+ [cytosol] + Manganese [cytosol]
   Genes: YT_bin_29_GM000867
   Rhea 29007, 29008; MetaNetX MNXR101681

60. Methanesulfonate transport via ABC system (MSO3abc)
   ATP [cytosol] + H2O [cytosol] + Methanesulfonate [extracellular space] -> ADP [cytosol] + H+ [cytosol] + Methanesulfonate [cytosol] + Phosphate [cytosol]
   Genes: YT_bin_29_GM000498 and YT_bin_29_GM000500
   MetaNetX MNXR101741

61. OXAt_1
   Oxalate [extracellular space] <-> Oxalate [cytosol]

62. Phosphate transport via ABC system (PIabc), EC 3.6.3.27
   ATP [cytosol] + H2O [cytosol] + Phosphate [extracellular space] -> ADP [cytosol] + H+ [cytosol] + 2 Phosphate [cytosol]
   Genes: YT_bin_29_GM001199 or YT_bin_29_GM001200 or YT_bin_29_GM001201 or YT_bin_29_GM001202 or (YT_bin_29_GM001199 and YT_bin_29_GM001201 and YT_bin_29_GM001202)
   Rhea 24440, 24441; MetaNetX MNXR102870

63. Propanoyl phosphate transport (transport mechanism unknown - evidence from biolog data) (PPAP_Et)
   Propanoyl phosphate [extracellular space] <-> Propanoyl phosphate [cytosol]

64. Tripeptide Opp3 transport (PROHISGLUtr)
   ATP [cytosol] + H2O [cytosol] + Proline-histidine-glutamine tripeptide [extracellular space] -> ADP [cytosol] + H+ [cytosol] + Phosphate [cytosol] + Proline-histidine-glutamine tripeptide [cytosol]
   Genes: YT_bin_29_GM000364 and YT_bin_29_GM000551

65. Riboflavin transport in via proton symport (RIBFLVt2)
   H+ [extracellular space] + Riboflavin C17H20N4O6 [extracellular space] -> H+ [cytosol] + Riboflavin C17H20N4O6 [cytosol]
   MetaNetX MNXR104030

66. Tripeptide transport (SERGLUGLNtr)
   ATP [cytosol] + H2O [cytosol] + Serine-glutamine-glycine tripeptide [extracellular space] -> ADP [cytosol] + H+ [cytosol] + Phosphate [cytosol] + Serine-glutamine-glycine tripeptide [cytosol]
   Genes: YT_bin_29_GM000364 and YT_bin_29_GM000551

67. Siderophore Mediated Iron Acquisition: Staphyloferrin B transport via ABC (SMIA2abc)
   ATP [cytosol] + H2O [cytosol] + Iron bound extracellular staphyloferrin A [extracellular space] -> ADP [cytosol] + Fe2+ [cytosol] + H+ [cytosol] + Phosphate [cytosol] + Staphyloferrin A [cytosol]
   Genes: YT_bin_29_GM000163

68. Siderophore Mediated Iron Acquisition: Staphyloferrin A export (SMIA1Eabc)
   ATP [cytosol] + H2O [cytosol] + Staphyloferrin A [cytosol] -> ADP [cytosol] + H+ [cytosol] + Phosphate [cytosol] + Staphyloferrin A [extracellular space]
   Genes: YT_bin_29_GM000163

69. Sucrose ABC transporter (periplasm) (SUCRabcpp_syn)
   ATP [cytosol] + H2O [cytosol] + Sucrose [periplasm] -> ADP [cytosol] + H+ [cytosol] + Phosphate [cytosol] + Sucrose [cytosol]
   Genes: YT_bin_29_GM000022 and YT_bin_29_GM000242 and YT_bin_29_GM000243 and YT_bin_29_GM000244
   MetaNetX MNXR104639

70. Sucrose transport via PEP:Pyr PTS (SUCpts)
   Phosphoenolpyruvate [cytosol] + Sucrose [extracellular space] -> Pyruvate [cytosol] + Sucrose 6-phosphate [cytosol]
   Genes: YT_bin_29_GM001254
   MetaNetX MNXR104643

71. Sulfur diffusion (St)
   Sulfur [extracellular space] <-> Sulfur [cytosol]
   Genes: none (spontaneous)
   MetaNetX MNXR138845

72. Taurine transport via ABC system (TAURabc), EC 3.6.3.36
   ATP [cytosol] + H2O [cytosol] + Taurine [extracellular space] -> ADP [cytosol] + H+ [cytosol] + Phosphate [cytosol] + Taurine [cytosol]
   Genes: YT_bin_29_GM000498 or YT_bin_29_GM000500 or (YT_bin_29_GM000498 and YT_bin_29_GM000500)
   Rhea 14613, 14614; MetaNetX MNXR104732

73. Alpha,alpha'-Trehalose 6-phosphate transport (transport mechanism unknown - evidence from biolog data) (TRE6P_Et)
   Alpha,alpha'-Trehalose 6-phosphate [extracellular space] <-> Alpha,alpha'-Trehalose 6-phosphate [cytosol]

74. Trehalose  transport via ABC system (TREabc)
   ATP [cytosol] + H2O [cytosol] + Trehalose [extracellular space] -> ADP [cytosol] + H+ [cytosol] + Phosphate [cytosol] + Trehalose [cytosol]
   Genes: YT_bin_29_GM000089
   MetaNetX MNXR104930

75. Trehalose transport via PEP:Pyr PTS (TREpts), EC 2.7.1.69
   Phosphoenolpyruvate [cytosol] + Trehalose [extracellular space] -> Pyruvate [cytosol] + Alpha,alpha'-Trehalose 6-phosphate [cytosol]
   Genes: YT_bin_29_GM001254
   MetaNetX MNXR104931

76. L tryptophan reversible transport via proton symport (TRPt2r)
   H+ [extracellular space] + L-Tryptophan [extracellular space] -> H+ [cytosol] + L-Tryptophan [cytosol]
   Rhea 28879, 28880; MetaNetX MNXR104950

77. Uracil transport in via proton symport (URAt2)
   H+ [extracellular space] + Uracil [extracellular space] -> H+ [cytosol] + Uracil [cytosol]
   Genes: YT_bin_29_GM001663
   Rhea 29239, 29240; MetaNetX MNXR105148

78. L-valine transport via ABC system (VALabc)
   ATP [cytosol] + H2O [cytosol] + L-Valine [extracellular space] -> ADP [cytosol] + H+ [cytosol] + Phosphate [cytosol] + L-Valine [cytosol]
   Genes: YT_bin_29_GM001685 and YT_bin_29_GM001686 and YT_bin_29_GM001688
   Rhea 29803, 29804; MetaNetX MNXR105187

79. Xylotriose ABC transport (XYL3abc)
   ATP [cytosol] + H2O [cytosol] + Xylotriose [extracellular space] -> ADP [cytosol] + H+ [cytosol] + Phosphate [cytosol] + Xylotriose [cytosol]
   Genes: YT_bin_29_GM000552
   MetaNetX MNXR105250

80. Oligo-xylan ABC transport (XYLANabc)
   ATP [cytosol] + H2O [cytosol] + Xylan (4 backbone units, 1 glcur side chain) [extracellular space] -> ADP [cytosol] + H+ [cytosol] + Phosphate [cytosol] + Xylan (4 backbone units, 1 glcur side chain) [cytosol]
   Genes: YT_bin_29_GM000552 or (YT_bin_29_GM000365 and YT_bin_29_GM000366 and YT_bin_29_GM000367)
   MetaNetX MNXR105251

81. Xylobiose ABC transport (XYLBabc)
   ATP [cytosol] + H2O [cytosol] + Xylobiose [extracellular space] -> ADP [cytosol] + H+ [cytosol] + Phosphate [cytosol] + Xylobiose [cytosol]
   Genes: YT_bin_29_GM000552
   MetaNetX MNXR105252

82. D-xylose transport via ABC system (XYLabc)
   ATP [cytosol] + H2O [cytosol] + D-Xylose [extracellular space] -> ADP [cytosol] + H+ [cytosol] + Phosphate [cytosol] + D-Xylose [cytosol]
   Genes: YT_bin_29_GM000188 or YT_bin_29_GM000552 or (YT_bin_29_GM000365 and YT_bin_29_GM000366 and YT_bin_29_GM000367)
   Rhea 29899, 29900; MetaNetX MNXR105268

83. Zinc transport via ABC system (ZNabc), EC 3.6.3.5
   ATP [cytosol] + H2O [cytosol] + Zinc [extracellular space] -> ADP [cytosol] + H+ [cytosol] + Phosphate [cytosol] + Zinc [cytosol]
   Genes: YT_bin_29_GM000811
   Rhea 29795, 29796; MetaNetX MNXR105281

84. ADD_xyl
   Diphosphate [extracellular space] + H+ [extracellular space] -> Diphosphate [cytosol] + H+ [cytosol]

85. FEexchange
   Iron (Fe3+) [extracellular space] <-> Iron (Fe3+) [cytosol]

86. PIexchange
   Phosphate [extracellular space] <-> Phosphate [cytosol]

87. Acetoin transport via ABC system (ACTNabc)
   R Acetoin [extracellular space] + ATP [cytosol] + H2O [cytosol] -> R Acetoin [cytosol] + ADP [cytosol] + H+ [cytosol] + Phosphate [cytosol]
   Genes: YT_bin_29_GM000562 or (YT_bin_29_GM000224 and YT_bin_29_GM000254)
   MetaNetX MNXR95424

88. Acetoin efflux  via ABC system (ACTNabc1)
   R Acetoin [cytosol] + ATP [cytosol] + H2O [cytosol] -> R Acetoin [extracellular space] + ADP [cytosol] + H+ [cytosol] + Phosphate [cytosol]
   Genes: YT_bin_29_GM000224 and YT_bin_29_GM000254
   MetaNetX MNXR95425

89. Cobalt (Co+2) transport via diffusion (extracellular to cytoplasm) (COBALTt5)
   Co2+ [cytosol] <-> Co2+ [extracellular space]
   Genes: YT_bin_29_GM000689
   Rhea 28578, 28579; MetaNetX MNXR96821

90. Cobalt transport via ABC system (COabc)
   ATP [cytosol] + Co2+ [extracellular space] + H2O [cytosol] -> ADP [cytosol] + Co2+ [cytosol] + H+ [cytosol] + Phosphate [cytosol]
   Genes: YT_bin_29_GM000005 and YT_bin_29_GM000116
   Rhea 32779, 32780; MetaNetX MNXR96862

91. Copper transport via ABC system (Cuabc), EC 3.6.3.4
   ATP [cytosol] + Copper [extracellular space] + H2O [cytosol] -> ADP [cytosol] + Copper [cytosol] + H+ [cytosol] + Phosphate [cytosol]
   Rhea 10376, 10377; MetaNetX MNXR96952

92. Copper export via ATPase (Cut1), EC 3.6.3.4
   ATP [cytosol] + Copper [cytosol] + H2O [cytosol] -> ADP [cytosol] + Copper [extracellular space] + H+ [cytosol] + Phosphate [cytosol]
   Genes: YT_bin_29_GM001042
   Rhea 10376, 10377; MetaNetX MNXR96950

93. D-ribose transport via ABC system (RIBabc), EC 3.6.3.17
   ATP [cytosol] + H2O [cytosol] + D-Ribose [extracellular space] -> ADP [cytosol] + H+ [cytosol] + Phosphate [cytosol] + D-Ribose [cytosol]
   Genes: YT_bin_29_GM001316 or YT_bin_29_GM001655 or (YT_bin_29_GM001079 and YT_bin_29_GM001080)
   Rhea 29903, 29904; MetaNetX MNXR104034

94. D ribose transport out via ABC system (RIBabc1)
   ATP [cytosol] + H2O [cytosol] + D-Ribose [cytosol] -> ADP [cytosol] + H+ [cytosol] + Phosphate [cytosol] + D-Ribose [extracellular space]
   Genes: YT_bin_29_GM001655
   Rhea 29903, 29904; MetaNetX MNXR104035

Genes: YT_bin_29_GM001254, YT_bin_29_GM000562, YT_bin_29_GM000224, YT_bin_29_GM000254, YT_bin_29_GM001685, YT_bin_29_GM001686, YT_bin_29_GM001688, YT_bin_29_GM001076, YT_bin_29_GM001329, YT_bin_29_GM000550, YT_bin_29_GM000552, YT_bin_29_GM000689, YT_bin_29_GM000005, YT_bin_29_GM000116, YT_bin_29_GM001042, YT_bin_29_GM000163, YT_bin_29_GM000234, YT_bin_29_GM001338, YT_bin_29_GM000089, YT_bin_29_GM001079, YT_bin_29_GM001080, YT_bin_29_GM000226, YT_bin_29_GM000364, YT_bin_29_GM000022, YT_bin_29_GM000087, YT_bin_29_GM000088, YT_bin_29_GM000131, YT_bin_29_GM000866, YT_bin_29_GM001607, YT_bin_29_GM000525, YT_bin_29_GM000811, YT_bin_29_GM000867, YT_bin_29_GM000498, YT_bin_29_GM000500, YT_bin_29_GM001199, YT_bin_29_GM001200, YT_bin_29_GM001201, YT_bin_29_GM001202, YT_bin_29_GM000551, YT_bin_29_GM001316, YT_bin_29_GM001655, YT_bin_29_GM000242, YT_bin_29_GM000243, YT_bin_29_GM000244, YT_bin_29_GM001663, YT_bin_29_GM000365, YT_bin_29_GM000366, YT_bin_29_GM000367, YT_bin_29_GM000188